Path2Models BMID000000142383: Steroid biosynthesis
Organism: Halanaerobium praevalens (strain ATCC 33744 / DSM 2228 / GSL)
2 reactions and 1 gene.
The model assigns no subsystems; reactions are grouped by the KEGG pathway of their KEGG reaction, so a group may be only a fragment of its pathway. Arrows are two-way because the pipeline did not curate directions.

1. farnesyl-diphosphate:farnesyl-diphosphate farnesyltransferase (MNXR59177_i), EC 2.5.1.-, 2.5.1.103, 2.5.1.21, 2.5.1.96
   2 Farnesyl diphosphate <-> diphosphate(3-) + presqualene diphosphate  (intracellular)
   Genes: Hprae_0589

2. presqualene-diphosphate diphosphate-lyase (reducing, squalene-forming) (MNXR8602_i), EC 1.3.1.-, 1.3.1.96, 2.5.1.21
   H(+) + presqualene diphosphate + NADPH <-> diphosphate(3-) + squalene + NADP(+)  (intracellular)
   Genes: Hprae_0589